M14_S347.asm1 (Gibbons-Lab/2023_cdiff_venturelli): Thiamine metabolism
Organism: an organism or community that the file does not name
3 reactions and 2 genes.
The model file names no subsystems; reactions are grouped by the subsystem or pathway that their identifiers have in BiGG, VMH, KEGG or MetaCyc, so a group may be only a fragment of its pathway.

1. Thiamin phosphatase (THMP), EC 3.1.3.2
   H2O + Thiamin monophosphate -> Phosphate + Thiamin  (cytosol)

2. Thiamine diphosphokinase (TMDPK), EC 2.7.6.2
   ATP + Thiamin -> AMP + H+ + Thiamine diphosphate  (cytosol)
   Genes: M14_S347_k141_266_155 or M14_S347_k141_287_22

3. Thiaminase (TMN), EC 3.5.99.2
   H2O + Thiamin -> 4-Amino-5-hydroxymethyl-2-methylpyrimidine + 4-Methyl-5-(2-hydroxyethyl)-thiazole + H+  (cytosol)

Genes: M14_S347_k141_266_155, M14_S347_k141_287_22